SRR9219933.asm1 (Gibbons-Lab/2021_microbiome_course_data): Fatty acid activation
Organism: an organism or community that the file does not name
7 reactions and 6 genes.
The model file names no subsystems; reactions are grouped by the subsystem or pathway that their identifiers have in BiGG, VMH, KEGG or MetaCyc, so a group may be only a fragment of its pathway.

- ATP + CoA + Hexadecanoate (n-C16:0) → AMP + Palmitoyl-CoA (n-C16:0CoA) + Diphosphate in the cytosol. Fatty acid  CoA ligase  hexadecanoate (EC 6.2.1.3), encoded by k141_14_26 or k141_45_134 or k141_46_721 or k141_46_835 or k141_46_954. Rhea 30751, 30752; KEGG R01280; MetaNetX MNXR99153.
- ATP + CoA + Hexadecenoate (n-C16:1) → AMP + Hexadecenoyl-CoA (n-C16:1CoA) + Diphosphate in the cytosol. Fatty acid  CoA ligase  hexadecenoate, encoded by k141_14_26 or k141_45_134 or k141_46_721 or k141_46_835 or k141_46_954. MetaNetX MNXR99156.
- ATP + CoA + Octadecanoate (n-C18:0) → AMP + Diphosphate + Stearoyl-CoA (n-C18:0CoA) in the cytosol. Fatty acid  CoA ligase  octadecanoate (EC 6.2.1.3), encoded by k141_14_26 or k141_45_134 or k141_46_721 or k141_46_835 or k141_46_954. Rhea 33615, 33616; MetaNetX MNXR99164.
- ATP + CoA + Octadecenoate (n-C18:1) → AMP + Octadecenoyl-CoA (n-C18:1CoA) + Diphosphate in the cytosol. Fatty acid  CoA ligase  octadecenoate, encoded by k141_14_26 or k141_45_134 or k141_46_370 or k141_46_721 or k141_46_835 or k141_46_954. MetaNetX MNXR99168.
- ATP + CoA + Vaccenic acid → AMP + Diphosphate + Vaccenyl coenzyme A in the cytosol. Fatty-acid--CoA ligase, encoded by k141_45_134 or k141_46_721 or k141_46_835. MetaNetX MNXR99170.
- ATP + CoA + Linoleic acid (all cis C18:2) n-6 → AMP + Linoleic coenzyme A + Diphosphate in the cytosol. Linoleic acid:CoA ligase (AMP-forming) (EC 6.2.1.3), encoded by k141_14_26 or k141_45_134 or k141_46_721 or k141_46_835 or k141_46_954. Rhea 33651, 33652; MetaNetX MNXR99175.
- ATP + CoA + Octanoate (n-C8:0) → AMP + Octanoyl-CoA (n-C8:0CoA) + Diphosphate in the cytosol. Fatty-acid--CoA ligase (octanoate) (EC 6.2.1.3), encoded by k141_14_26 or k141_45_134 or k141_46_721 or k141_46_835 or k141_46_954. Rhea 33631, 33632; MetaNetX MNXR99205.